Glycerophospholipid metabolism in Acinetobacter haemolyticus NIPH 261 (part 1 of 2)
Subsystem of AGORA 1.03 Acinetobacter haemolyticus NIPH 261, a genome-scale metabolic model of Acinetobacter haemolyticus NIPH 261. It holds 182 reactions and 31 genes.

reaction | equation | compartment | EC | gene rule | PMID
AIHPDCOATA: 14-methyl-hexa-decanoyl-ACP[acyl-carrier-protein] transferase | 14-methyl-hexa-decanoyl-ACP + CoA ⇌ acyl carrier protein + fa12coa,Anteiso-C17:0 CoA Anteisoheptadecanoyl-CoA | cytosol | - | g.31235.CDS.2971 | -
2MBCOATA: 2-methylbutanoyl-CoA[acyl-carrier-protein] transferase | 2-methylbutanoyl-CoA(4-) + acyl carrier protein ⇌ 2-methylbutanoyl-ACP,2-methylbutyryl-ACP + CoA | cytosol | - | g.31235.CDS.2971 | -
AIPDCOATA: 12-methyl-tetra-decanoyl-ACP[acyl-carrier-protein] transferase | 12-methyl-tetra-decanoyl-ACP + CoA ⇌ acyl carrier protein + fa4coa,Anteiso-C15:0 CoA Anteisopentadecanoyl-CoA | cytosol | - | g.31235.CDS.2971 | -
IBCOATA: 2-methylpropionyl-CoA[acyl-carrier-protein] transferase | acyl carrier protein + isobutyryl-CoA(4-) ⇌ 2-methylpropionyl-ACP,isobutyryl-ACP + CoA | cytosol | - | g.31235.CDS.2971 | -
IHDCOATA: 14-methyl-pentadecanoyl-ACP[acyl-carrier-protein] transferase | 14-methyl-pentadecanoyl-ACP + CoA ⇌ acyl carrier protein + fa6coa,Iso-C16:0 CoA Isohexadecanoyl-CoA | cytosol | - | g.31235.CDS.2971 | -
IHPDCOATA: 15-methyl-hexa-decanoyl-ACP[acyl-carrier-protein] transferase | 15-methyl-hexa-decanoyl-ACP + CoA ⇌ acyl carrier protein + fa11coa, Iso-C17:0 CoA Isoheptadecanoyl-CoA | cytosol | - | g.31235.CDS.2971 | -
IPDCOATA: 13-methyl-tetra-decanoyl-ACP[acyl-carrier-protein] transferase | 13-methyl-tetra-decanoyl-ACP + CoA ⇌ acyl carrier protein + fa3coa,Iso-C15:0 CoA Isopentadecanoyl-CoA | cytosol | - | g.31235.CDS.2971 | -
ITDCOATA: 12-methyl-tridecanoyl-ACP[acyl-carrier-protein] transferase | 12-methyl-tridecanoyl-ACP + CoA ⇌ acyl carrier protein + fa1coa,Iso-C14:0 CoA Isotetradecanoyl-CoA | cytosol | - | g.31235.CDS.2971 | -
IVCOATA: 3-methylbutanoyl-CoA[acyl-carrier-protein] transferase | acyl carrier protein + Isovaleryl-CoA ⇌ 3-methylbutanoyl-ACP,isovaleryl-ACP + CoA | cytosol | - | g.31235.CDS.2971 | -
PMTCOATA: hexadecanoyl-ACP[acyl-carrier-protein] transferase | CoA + Palmitoyl-ACP (n-C16:0ACP) ⇌ acyl carrier protein + Palmitoyl-CoA (n-C16:0CoA) | cytosol | - | g.31235.CDS.2971 | -
STCOATA: stearyl-ACP[acyl-carrier-protein] transferase | CoA + Octadecanoyl-ACP (n-C18:0ACP) ⇌ acyl carrier protein + Stearoyl-CoA (n-C18:0CoA) | cytosol | - | g.31235.CDS.2971 | -
TDCOATA: tetradecanoyl-ACP[acyl-carrier-protein] transferase | CoA + Myristoyl-ACP (n-C14:0ACP) ⇌ acyl carrier protein + Tetradecanoyl-CoA (n-C14:0CoA) | cytosol | - | g.31235.CDS.2971 | -
ACOAAGPAT140: myristoyl-1-acylglycerol-3-phosphate O-acyltransferase | 1-tetradecanoyl-sn-glycerol 3-phosphate + Tetradecanoyl-CoA (n-C14:0CoA) → CoA + 1,2-ditetradecanoyl-sn-glycerol 3-phosphate | cytosol | - | g.31235.CDS.1839 or g.31235.CDS.1329 or g.31235.CDS.824 | -
DASYN140: CDP-diacylglycerol synthetase (n-C14:0) | CTP + H+ + 1,2-ditetradecanoyl-sn-glycerol 3-phosphate → CDP-1,2-ditetradecanoylglycerol + Diphosphate | cytosol | 2.7.7.41 | g.31235.CDS.2165 | -
PGSA140: Phosphatidylglycerol synthase (n-C14:0) | CDP-1,2-ditetradecanoylglycerol + Glycerol 3-phosphate → CMP + H+ + Phosphatidylglycerophosphate (ditetradecanoyl, n-C14:0) | cytosol | - | g.31235.CDS.266 | -
PGPP140: phosphatidylglycerol phosphate phosphatase (n-C14:0) | H2O + Phosphatidylglycerophosphate (ditetradecanoyl, n-C14:0) → Phosphatidylglycerol (ditetradecanoyl, n-C14:0) + phosphate | cytosol | - | g.31235.CDS.750 | -
CLPNS140: myristoyl-cardiolipin synthase | 2 Phosphatidylglycerol (ditetradecanoyl, n-C14:0) ⇌ cardiolipin (tetratetradecanoyl, n-C14:0) + Glycerol | cytosol | - | g.31235.CDS.318 or g.31235.CDS.1355 or g.31235.CDS.1128 | -
CLPNS160: palmitoyl-cardiolipin synthase | 2 Phosphatidylglycerol (dihexadecanoyl, n-C16:0) ⇌ cardiolipin (tetrahexadecanoyl, n-C16:0) + Glycerol | cytosol | - | g.31235.CDS.318 or g.31235.CDS.1355 or g.31235.CDS.1128 | -
CLPNS180: stearoyl-cardiolipin synthase | 2 Phosphatidylglycerol (dioctadecanoyl, n-C18:0) ⇌ cardiolipin (tetraoctadecanoyl, n-C18:0) + Glycerol | cytosol | - | g.31235.CDS.318 or g.31235.CDS.1355 or g.31235.CDS.1128 | -
CLPNSAI15: anteisopentadecanoyl-cardiolipin synthase | 2 Phosphatidylglycerol (12-methyl-tetradecanoyl, anteiso-C15) ⇌ cardiolipin (12-methyl-tetradecanoyl, anteiso-C15) + Glycerol | cytosol | - | g.31235.CDS.1128 or g.31235.CDS.1355 or g.31235.CDS.318 | -
CLPNSAI17: anteisoheptadecanoyl-cardiolipin synthase | 2 Phosphatidylglycerol (14-methyl-hexadecanoyl, anteiso-C17) ⇌ cardiolipin (14-methyl-hexadecanoyl, anteiso-C17) + Glycerol | cytosol | - | g.31235.CDS.1128 or g.31235.CDS.318 or g.31235.CDS.1355 | -
CLPNSI14: isotetradecanoyl-cardiolipin synthase | 2 Phosphatidylglycerol (12-methyltridecanoyl, iso-C14) ⇌ cardiolipin (12-methyl-tridecanoyl, iso-C14) + Glycerol | cytosol | - | g.31235.CDS.1128 or g.31235.CDS.1355 or g.31235.CDS.318 | -
CLPNSI15: isopentadecanoyl-cardiolipin synthase | 2 Phosphatidylglycerol (13-methyltetradecanoyl, iso-C15) ⇌ cardiolipin (13-methyl-tetradecanoyl, iso-C15) + Glycerol | cytosol | - | g.31235.CDS.1128 or g.31235.CDS.1355 or g.31235.CDS.318 | -
CLPNSI16: isohexadecanoyl-cardiolipin synthase | 2 Phosphatidylglycerol (14-methylpentadecanoyl, iso-C16) ⇌ cardiolipin (14-methyl-pentadecanoyl, iso-C16) + Glycerol | cytosol | - | g.31235.CDS.1355 or g.31235.CDS.318 or g.31235.CDS.1128 | -
CLPNSI17: isoheptadecanoyl-cardiolipin synthase | 2 Phosphatidylglycerol (15-methyl-hexadecanoyl, iso-C17) ⇌ cardiolipin (15-methyl-hexadecanoyl, iso-C17) + Glycerol | cytosol | - | g.31235.CDS.1355 or g.31235.CDS.318 or g.31235.CDS.1128 | -
GLYK: Glycerol Kinase | ATP + Glycerol → ADP + Glycerol 3-phosphate + H+ | cytosol | 2.7.1.30 | g.31235.CDS.2706 or g.31235.CDS.2491 | -
G3PAT120: glycerol-3-phosphate acyltransferase (C12:0) | Dodecanoyl-ACP (n-C12:0ACP) + Glycerol 3-phosphate → 1-acyl-sn-glycerol 3-phosphate(2-) + acyl carrier protein | cytosol | 2.3.1.15 | g.31235.CDS.735 | -
AGPAT120: 1-tetradecanoyl-sn-glycerol 3-phosphate O-acyltransferase (n-C12:0) | 1-acyl-sn-glycerol 3-phosphate(2-) + Dodecanoyl-ACP (n-C12:0ACP) → acyl carrier protein + 1,2-didodecanoyl-sn-glycerol 3-phosphate | cytosol | 2.3.1.51 | g.31235.CDS.1329 or g.31235.CDS.824 or g.31235.CDS.1839 | -
DASYN120: CDP-diacylglycerol synthetase (n-C12:0) | CTP + H+ + 1,2-didodecanoyl-sn-glycerol 3-phosphate → CDP-1,2-didodecanoylglycerol + Diphosphate | cytosol | 2.7.7.41 | g.31235.CDS.2165 | -
PGSA120: Phosphatidylglycerol synthase (n-C12:0) | CDP-1,2-didodecanoylglycerol + Glycerol 3-phosphate → CMP + H+ + Phosphatidylglycerophosphate (didodecanoyl, n-C12:0) | cytosol | 2.7.8.5 | g.31235.CDS.266 | -
PGPP120: phosphatidylglycerol phosphate phosphatase (n-C14:0) | H2O + Phosphatidylglycerophosphate (didodecanoyl, n-C12:0) → Phosphatidylglycerol (didodecanoyl, n-C12:0) + phosphate | cytosol | 3.1.3.27 | g.31235.CDS.750 | -
PSSA120: Phosphatidylserine syntase (n-C12:0) | CDP-1,2-didodecanoylglycerol + L-serine → CMP + H+ + phosphatidylserine (didodecanoyl, n-C12:0) | cytosol | 2.7.8.8 | g.31235.CDS.287 | -
PSD120: Phosphatidylserine decarboxylase (n-C12:0) | H+ + phosphatidylserine (didodecanoyl, n-C12:0) → CO2 + phosphatidylethanolamine (didodecanoyl, n-C12:0) | cytosol | 4.1.1.65 | g.31235.CDS.954 | -
LPLIPAL1A120: Lysophospholipase L1 (2-acylglycerophosphotidate, n-C12:0) | 1-acyl-sn-glycerol 3-phosphate(2-) + H2O → laurate + Glycerol 3-phosphate + H+ | cytosol | - | g.31235.CDS.2231 or g.31235.CDS.2007 or g.31235.CDS.2694 or g.31235.CDS.2606 | -
G3PAT140: glycerol-3-phosphate acyltransferase (C14:0) | Glycerol 3-phosphate + Myristoyl-ACP (n-C14:0ACP) → 1-tetradecanoyl-sn-glycerol 3-phosphate + acyl carrier protein | cytosol | 2.3.1.15 | g.31235.CDS.735 | -
AGPAT140: 1-tetradecanoyl-sn-glycerol 3-phosphate O-acyltransferase (n-C14:0) | 1-tetradecanoyl-sn-glycerol 3-phosphate + Myristoyl-ACP (n-C14:0ACP) → acyl carrier protein + 1,2-ditetradecanoyl-sn-glycerol 3-phosphate | cytosol | 2.3.1.51 | g.31235.CDS.1329 or g.31235.CDS.824 or g.31235.CDS.1839 | -
LPLIPAL1A140: Lysophospholipase L1 (2-acylglycerophosphotidate, n-C14:0) | 1-tetradecanoyl-sn-glycerol 3-phosphate + H2O → Glycerol 3-phosphate + H+ + tetradecanoate (n-C14:0) | cytosol | - | g.31235.CDS.2606 or g.31235.CDS.2007 or g.31235.CDS.2694 or g.31235.CDS.2231 | -
G3PAT141: glycerol-3-phosphate acyltransferase (C14:1) | Glycerol 3-phosphate + cis-tetradec-7-enoyl-[acyl-carrier protein] (n-C14:1) → 1-tetradec-7-enoyl-sn-glycerol 3-phosphate + acyl carrier protein | cytosol | 2.3.1.15 | g.31235.CDS.735 | -
AGPAT141: 1-tetradec-7-enoyl-sn-glycerol 3-phosphate O-acyltransferase (n-C14:1) | 1-tetradec-7-enoyl-sn-glycerol 3-phosphate + cis-tetradec-7-enoyl-[acyl-carrier protein] (n-C14:1) → acyl carrier protein + 1,2-ditetradec-7-enoyl-sn-glycerol 3-phosphate | cytosol | 2.3.1.51 | g.31235.CDS.1329 or g.31235.CDS.824 or g.31235.CDS.1839 | -
DASYN141: CDP-diacylglycerol synthetase (n-C14:1) | CTP + H+ + 1,2-ditetradec-7-enoyl-sn-glycerol 3-phosphate → CDP-1,2-ditetradec-7-enoylglycerol + Diphosphate | cytosol | 2.7.7.41 | g.31235.CDS.2165 | -
PGSA141: Phosphatidylglycerol synthase (n-C14:1) | CDP-1,2-ditetradec-7-enoylglycerol + Glycerol 3-phosphate → CMP + H+ + Phosphatidylglycerophosphate (ditetradec-7-enoyl, n-C14:1) | cytosol | - | g.31235.CDS.266 | -
PGPP141: phosphatidylglycerol phosphate phosphatase (n-C14:1) | H2O + Phosphatidylglycerophosphate (ditetradec-7-enoyl, n-C14:1) → Phosphatidylglycerol (ditetradec-7-enoyl, n-C14:1) + phosphate | cytosol | - | g.31235.CDS.750 | -
PSSA141: Phosphatidylserine syntase (n-C14:1) | CDP-1,2-ditetradec-7-enoylglycerol + L-serine → CMP + H+ + phosphatidylserine (ditetradec-7-enoyl, n-C14:1) | cytosol | - | g.31235.CDS.287 | -
PSD141: Phosphatidylserine decarboxylase (n-C14:1) | H+ + phosphatidylserine (ditetradec-7-enoyl, n-C14:1) → CO2 + phosphatidylethanolamine (ditetradec-7-enoyl, n-C14:1) | cytosol | - | g.31235.CDS.954 | -
LPLIPAL1A141: Lysophospholipase L1 (2-acylglycerophosphotidate, n-C14:1) | 1-tetradec-7-enoyl-sn-glycerol 3-phosphate + H2O → Glycerol 3-phosphate + H+ + tetradecenoate (n-C14:1) | cytosol | - | g.31235.CDS.2606 or g.31235.CDS.2694 or g.31235.CDS.2007 or g.31235.CDS.2231 | -
G3PAT160: glycerol-3-phosphate acyltransferase (C16:0) | Glycerol 3-phosphate + Palmitoyl-ACP (n-C16:0ACP) → 1-hexadecanoyl-sn-glycerol 3-phosphate + acyl carrier protein | cytosol | 2.3.1.15 | g.31235.CDS.735 | -
ACOAAGPAT160: palmitoyl-1-acylglycerol-3-phosphate O-acyltransferase | 1-hexadecanoyl-sn-glycerol 3-phosphate + Palmitoyl-CoA (n-C16:0CoA) → CoA + 1,2-dihexadecanoyl-sn-glycerol 3-phosphate | cytosol | - | g.31235.CDS.1329 or g.31235.CDS.824 or g.31235.CDS.1839 | -
DASYN160: CDP-diacylglycerol synthetase (n-C16:0) | CTP + H+ + 1,2-dihexadecanoyl-sn-glycerol 3-phosphate → CDP-1,2-dihexadecanoylglycerol + Diphosphate | cytosol | 2.7.7.41 | g.31235.CDS.2165 | -
PGSA160: Phosphatidylglycerol synthase (n-C16:0) | CDP-1,2-dihexadecanoylglycerol + Glycerol 3-phosphate → CMP + H+ + Phosphatidylglycerophosphate (dihexadecanoyl, n-C16:0) | cytosol | 2.7.8.5 | g.31235.CDS.266 | -
PGPP160: phosphatidylglycerol phosphate phosphatase (n-C16:0) | H2O + Phosphatidylglycerophosphate (dihexadecanoyl, n-C16:0) → Phosphatidylglycerol (dihexadecanoyl, n-C16:0) + phosphate | cytosol | 3.1.3.27 | g.31235.CDS.750 | -
PSSA160: Phosphatidylserine syntase (n-C16:0) | CDP-1,2-dihexadecanoylglycerol + L-serine → CMP + H+ + phosphatidylserine (dihexadecanoyl, n-C16:0) | cytosol | 2.7.8.8 | g.31235.CDS.287 | -
PSD160: Phosphatidylserine decarboxylase (n-C16:0) | H+ + phosphatidylserine (dihexadecanoyl, n-C16:0) → CO2 + phosphatidylethanolamine (dihexadecanoyl, n-C16:0) | cytosol | 4.1.1.65 | g.31235.CDS.954 | -
AGPAT160: 1-hexadecanoyl-sn-glycerol 3-phosphate O-acyltransferase (n-C16:0) | 1-hexadecanoyl-sn-glycerol 3-phosphate + Palmitoyl-ACP (n-C16:0ACP) → acyl carrier protein + 1,2-dihexadecanoyl-sn-glycerol 3-phosphate | cytosol | 2.3.1.51 | g.31235.CDS.1839 or g.31235.CDS.824 or g.31235.CDS.1329 | -
LPLIPAL1A160: Lysophospholipase L1 (2-acylglycerophosphotidate, n-C16:0) | 1-hexadecanoyl-sn-glycerol 3-phosphate + H2O → Glycerol 3-phosphate + H+ + Hexadecanoate (n-C16:0) | cytosol | - | g.31235.CDS.2231 or g.31235.CDS.2007 or g.31235.CDS.2694 or g.31235.CDS.2606 | -
G3PAT161: glycerol-3-phosphate acyltransferase (C16:1) | Glycerol 3-phosphate + cis-hexadec-9-enoyl-[acyl-carrier protein] (n-C16:1) → 1-hexadec-9-enoyl-sn-glycerol 3-phosphate + acyl carrier protein | cytosol | 2.3.1.15 | g.31235.CDS.735 | -
AGPAT161: 1-hexadec-7-enoyl-sn-glycerol 3-phosphate O-acyltransferase (n-C16:1) | 1-hexadec-9-enoyl-sn-glycerol 3-phosphate + cis-hexadec-9-enoyl-[acyl-carrier protein] (n-C16:1) → acyl carrier protein + 1,2-dihexadec-9-enoyl-sn-glycerol 3-phosphate | cytosol | 2.3.1.51 | g.31235.CDS.1839 or g.31235.CDS.1329 or g.31235.CDS.824 | -
DASYN161: CDP-diacylglycerol synthetase (n-C16:1) | CTP + H+ + 1,2-dihexadec-9-enoyl-sn-glycerol 3-phosphate → CDP-1,2-dihexadec-9-enoylglycerol + Diphosphate | cytosol | 2.7.7.41 | g.31235.CDS.2165 | -
PGSA161: Phosphatidylglycerol synthase (n-C16:1) | CDP-1,2-dihexadec-9-enoylglycerol + Glycerol 3-phosphate → CMP + H+ + Phosphatidylglycerophosphate (dihexadec-9-enoyl, n-C16:1) | cytosol | 2.7.8.5 | g.31235.CDS.266 | -
PGPP161: phosphatidylglycerol phosphate phosphatase (n-C16:1) | H2O + Phosphatidylglycerophosphate (dihexadec-9-enoyl, n-C16:1) → Phosphatidylglycerol (dihexadec-9-enoyl, n-C16:1) + phosphate | cytosol | 3.1.3.27 | g.31235.CDS.750 | -
PSSA161: Phosphatidylserine syntase (n-C16:1) | CDP-1,2-dihexadec-9-enoylglycerol + L-serine → CMP + H+ + phosphatidylserine (dihexadec-9-enoyl, n-C16:1) | cytosol | 2.7.8.8 | g.31235.CDS.287 | -
PSD161: Phosphatidylserine decarboxylase (n-C16:1) | H+ + phosphatidylserine (dihexadec-9-enoyl, n-C16:1) → CO2 + phosphatidylethanolamine (dihexadec-9enoyl, n-C16:1) | cytosol | 4.1.1.65 | g.31235.CDS.954 | -
LPLIPAL1A161: Lysophospholipase L1 (2-acylglycerophosphotidate, n-C16:1) | 1-hexadec-9-enoyl-sn-glycerol 3-phosphate + H2O → Glycerol 3-phosphate + H+ + Hexadecenoate (n-C16:1) | cytosol | - | g.31235.CDS.2606 or g.31235.CDS.2231 or g.31235.CDS.2007 or g.31235.CDS.2694 | -
G3PAT180: glycerol-3-phosphate acyltransferase (C18:0) | Glycerol 3-phosphate + Octadecanoyl-ACP (n-C18:0ACP) → 1-octadecanoyl-sn-glycerol 3-phosphate + acyl carrier protein | cytosol | 2.3.1.15 | g.31235.CDS.735 | -
ACOAAGPAT180: stearoyl-1-acylglycerol-3-phosphate O-acyltransferase | 1-octadecanoyl-sn-glycerol 3-phosphate + Stearoyl-CoA (n-C18:0CoA) → CoA + 1,2-dioctadecanoyl-sn-glycerol 3-phosphate | cytosol | - | g.31235.CDS.1839 or g.31235.CDS.1329 or g.31235.CDS.824 | -
DASYN180: CDP-diacylglycerol synthetase (n-C18:0) | CTP + H+ + 1,2-dioctadecanoyl-sn-glycerol 3-phosphate → CDP-1,2-dioctadecanoylglycerol + Diphosphate | cytosol | 2.7.7.41 | g.31235.CDS.2165 | -
PGSA180: Phosphatidylglycerol synthase (n-C18:0) | CDP-1,2-dioctadecanoylglycerol + Glycerol 3-phosphate → CMP + H+ + Phosphatidylglycerophosphate (dioctadecanoyl, n-C18:0) | cytosol | 2.7.8.5 | g.31235.CDS.266 | -
PGPP180: phosphatidylglycerol phosphate phosphatase (n-C18:0) | H2O + Phosphatidylglycerophosphate (dioctadecanoyl, n-C18:0) → Phosphatidylglycerol (dioctadecanoyl, n-C18:0) + phosphate | cytosol | 3.1.3.27 | g.31235.CDS.750 | -
PSSA180: Phosphatidylserine syntase (n-C18:0) | CDP-1,2-dioctadecanoylglycerol + L-serine → CMP + H+ + phosphatidylserine (dioctadecanoyl, n-C18:0) | cytosol | 2.7.8.8 | g.31235.CDS.287 | -
PSD180: Phosphatidylserine decarboxylase (n-C18:0) | H+ + phosphatidylserine (dioctadecanoyl, n-C18:0) → CO2 + phosphatidylethanolamine (dioctadecanoyl, n-C18:0) | cytosol | 4.1.1.65 | g.31235.CDS.954 | -
AGPAT180: 1-octadecanoyl-sn-glycerol 3-phosphate O-acyltransferase (n-C18:0) | 1-octadecanoyl-sn-glycerol 3-phosphate + Octadecanoyl-ACP (n-C18:0ACP) → acyl carrier protein + 1,2-dioctadecanoyl-sn-glycerol 3-phosphate | cytosol | 2.3.1.51 | g.31235.CDS.1839 or g.31235.CDS.824 or g.31235.CDS.1329 | -
LPLIPAL1A180: Lysophospholipase L1 (2-acylglycerophosphotidate, n-C18:0) | 1-octadecanoyl-sn-glycerol 3-phosphate + H2O → Glycerol 3-phosphate + H+ + octadecanoate (n-C18:0) | cytosol | - | g.31235.CDS.2007 or g.31235.CDS.2694 or g.31235.CDS.2231 or g.31235.CDS.2606 | -
G3PAT181: glycerol-3-phosphate acyltransferase (C18:1) | Glycerol 3-phosphate + cis-octadec-11-enoyl-[acyl-carrier protein] (n-C18:1) → 1-octadec-11-enoyl-sn-glycerol 3-phosphate + acyl carrier protein | cytosol | 2.3.1.15 | g.31235.CDS.735 | -
AGPAT181: 1-octadec-7-enoyl-sn-glycerol 3-phosphate O-acyltransferase (n-C18:1) | 1-octadec-11-enoyl-sn-glycerol 3-phosphate + cis-octadec-11-enoyl-[acyl-carrier protein] (n-C18:1) → acyl carrier protein + 1,2-dioctadec-11-enoyl-sn-glycerol 3-phosphate | cytosol | 2.3.1.51 | g.31235.CDS.1839 or g.31235.CDS.824 or g.31235.CDS.1329 | -
DASYN181: CDP-diacylglycerol synthetase (n-C18:1) | CTP + H+ + 1,2-dioctadec-11-enoyl-sn-glycerol 3-phosphate → CDP-1,2-dioctadec-11-enoylglycerol + Diphosphate | cytosol | 2.7.7.41 | g.31235.CDS.2165 | -
PGSA181: Phosphatidylglycerol synthase (n-C18:1) | CDP-1,2-dioctadec-11-enoylglycerol + Glycerol 3-phosphate → CMP + H+ + Phosphatidylglycerophosphate (dioctadec-11-enoyl, n-C18:1) | cytosol | 2.7.8.5 | g.31235.CDS.266 | -
PGPP181: phosphatidylglycerol phosphate phosphatase (n-C18:1) | H2O + Phosphatidylglycerophosphate (dioctadec-11-enoyl, n-C18:1) → Phosphatidylglycerol (dioctadec-11-enoyl, n-C18:1) + phosphate | cytosol | 3.1.3.27 | g.31235.CDS.750 | -
PSSA181: Phosphatidylserine syntase (n-C18:1) | CDP-1,2-dioctadec-11-enoylglycerol + L-serine → CMP + H+ + phosphatidylserine (dioctadec-11-enoyl, n-C18:1) | cytosol | 2.7.8.8 | g.31235.CDS.287 | -
PSD181: Phosphatidylserine decarboxylase (n-C18:1) | H+ + phosphatidylserine (dioctadec-11-enoyl, n-C18:1) → CO2 + phosphatidylethanolamine (dioctadec-11-enoyl, n-C18:1) | cytosol | 4.1.1.65 | g.31235.CDS.954 | -
LPLIPAL1A181: Lysophospholipase L1 (2-acylglycerophosphotidate, n-C18:1) | 1-octadec-11-enoyl-sn-glycerol 3-phosphate + H2O → Glycerol 3-phosphate + H+ + octadecenoate (n-C18:1) | cytosol | - | g.31235.CDS.2694 or g.31235.CDS.2007 or g.31235.CDS.2231 or g.31235.CDS.2606 | -
G3PATAI15: anteisopentadecanoyl-glycerol-3-phosphate O-acyltransferase | fa4coa,Anteiso-C15:0 CoA Anteisopentadecanoyl-CoA + Glycerol 3-phosphate + H+ → 1-anteisopentadecanoyl-sn-glycerol 3-phosphate (12-methyl-tetradecanoyl, anteiso-C15) + CoA | cytosol | - | g.31235.CDS.735 | -
ACOAAGPATAI15: anteisopentadecanoyl-1-acylglycerol-3-phosphate O-acyltransferase | 1-anteisopentadecanoyl-sn-glycerol 3-phosphate (12-methyl-tetradecanoyl, anteiso-C15) + fa4coa,Anteiso-C15:0 CoA Anteisopentadecanoyl-CoA → CoA + H+ + 1,2-dianteisopentadecanoyl-sn-glycerol 3-phosphate (12-methyl-tetradecanoyl, anteiso-C15) | cytosol | - | g.31235.CDS.1839 or g.31235.CDS.824 or g.31235.CDS.1329 | -
DASYNAI15: anteisopentadecanoyl-phosphatidate cytidylyltransferase | CTP + H+ + 1,2-dianteisopentadecanoyl-sn-glycerol 3-phosphate (12-methyl-tetradecanoyl, anteiso-C15) → CDP-1,2-dianteisopentadecanoylglycerol (12-methyl-tetradecanoyl, anteiso-C15) + Diphosphate | cytosol | - | g.31235.CDS.2165 | -
PGSAAI15: anteisopentadecanoyl-CDPdiacylglycerolsn-glycerol-3-phosphate 3-phosphatidyltransferase | CDP-1,2-dianteisopentadecanoylglycerol (12-methyl-tetradecanoyl, anteiso-C15) + Glycerol 3-phosphate → CMP + H+ + Phosphatidylglycerophosphate (12-methyl-tetradecanoyl, anteiso-C15) | cytosol | - | g.31235.CDS.266 | -
PGPPAI15: anteisopentadecanoyl-Phosphatidylglycerophosphate phosphohydrolase | H2O + Phosphatidylglycerophosphate (12-methyl-tetradecanoyl, anteiso-C15) → Phosphatidylglycerol (12-methyl-tetradecanoyl, anteiso-C15) + phosphate | cytosol | - | g.31235.CDS.750 | -
PSSAAI15: anteisopentadecanoyl-CDPdiacylglycerol-serine O-phosphatidyltransferase | CDP-1,2-dianteisopentadecanoylglycerol (12-methyl-tetradecanoyl, anteiso-C15) + L-serine → CMP + H+ + Phosphatidylserine (12-methyl-tetradecanoyl, anteiso-C15) | cytosol | - | g.31235.CDS.287 | -
PSDAI15: anteisopentadecanoyl-phosphatidylserine decarboxylase | H+ + Phosphatidylserine (12-methyl-tetradecanoyl, anteiso-C15) → CO2 + Phosphatidylethanolamine (12-methyl-tetradecanoyl, anteiso-C15) | cytosol | - | g.31235.CDS.954 | -
G3PATAI17: anteisoheptadecanoyl-glycerol-3-phosphate O-acyltransferase | fa12coa,Anteiso-C17:0 CoA Anteisoheptadecanoyl-CoA + Glycerol 3-phosphate → 1-anteisoheptadecanoyl-sn-glycerol 3-phosphate (14-methyl-hexadecanoyl, anteiso-C17) + CoA | cytosol | - | g.31235.CDS.735 | -
ACOAAGPATAI17: anteisoheptadecanoyl-1-acylglycerol-3-phosphate O-acyltransferase | 1-anteisoheptadecanoyl-sn-glycerol 3-phosphate (14-methyl-hexadecanoyl, anteiso-C17) + fa12coa,Anteiso-C17:0 CoA Anteisoheptadecanoyl-CoA → CoA + 1,2-dianteisoheptadecanoyl-sn-glycerol 3-phosphate (14-methyl-hexadecanoyl, anteiso-C17) | cytosol | - | g.31235.CDS.1839 or g.31235.CDS.1329 or g.31235.CDS.824 | -
DASYNAI17: anteisoheptadecanoyl-phosphatidate cytidylyltransferase | CTP + H+ + 1,2-dianteisoheptadecanoyl-sn-glycerol 3-phosphate (14-methyl-hexadecanoyl, anteiso-C17) → CDP-1,2-dianteisoheptadecanoylglycerol (14-methyl-hexadecanoyl, anteiso-C17) + Diphosphate | cytosol | - | g.31235.CDS.2165 | -
PGSAAI17: anteisoheptadecanoyl-CDPdiacylglycerolsn-glycerol-3-phosphate 3-phosphatidyltransferase | CDP-1,2-dianteisoheptadecanoylglycerol (14-methyl-hexadecanoyl, anteiso-C17) + Glycerol 3-phosphate → CMP + H+ + Phosphatidylglycerophosphate (14-methyl-hexadecanoyl, anteiso-C17) | cytosol | - | g.31235.CDS.266 | -
PGPPAI17: anteisoheptadecanoyl-Phosphatidylglycerophosphate phosphohydrolase | H2O + Phosphatidylglycerophosphate (14-methyl-hexadecanoyl, anteiso-C17) → Phosphatidylglycerol (14-methyl-hexadecanoyl, anteiso-C17) + phosphate | cytosol | - | g.31235.CDS.750 | -
PSSAAI17: anteisoheptadecanoyl-CDPdiacylglycerol-serine O-phosphatidyltransferase | CDP-1,2-dianteisoheptadecanoylglycerol (14-methyl-hexadecanoyl, anteiso-C17) + L-serine → CMP + H+ + Phosphatidylserine (14-methyl-hexadecanoyl, anteiso-C17) | cytosol | - | g.31235.CDS.287 | -
PSDAI17: anteisoheptadecanoyl-phosphatidylserine decarboxylase | H+ + Phosphatidylserine (14-methyl-hexadecanoyl, anteiso-C17) → CO2 + Phosphatidylethanolamine (14-methyl-hexadecanoyl, anteiso-C17) | cytosol | - | g.31235.CDS.954 | -
G3PATI14: isotetradecanoyl-glycerol-3-phosphate O-acyltransferase | Glycerol 3-phosphate + H+ + fa1coa,Iso-C14:0 CoA Isotetradecanoyl-CoA → 1-isotetradecanoyl-sn-glycerol 3-phosphate (12-methyl-tridecanoyl, iso-C14) + CoA | cytosol | - | g.31235.CDS.735 | -
ACOAAGPATI14: isotetradecanoyl-1-acylglycerol-3-phosphate O-acyltransferase | 1-isotetradecanoyl-sn-glycerol 3-phosphate (12-methyl-tridecanoyl, iso-C14) + fa1coa,Iso-C14:0 CoA Isotetradecanoyl-CoA → CoA + H+ + 1,2-diisotetradecanoyl-sn-glycerol 3-phosphate (12-methyl-tridecanoyl, iso-C14) | cytosol | - | g.31235.CDS.1329 or g.31235.CDS.824 or g.31235.CDS.1839 | -